EMBL GEMs Eggerthella lenta DSM 2243: Fatty Acid Metabolism
Organism: Eggerthella lenta DSM 2243
3 reactions.
The model file names no subsystems; reactions are grouped by the subsystem or pathway that their identifiers have in BiGG, VMH, KEGG or MetaCyc, so a group may be only a fragment of its pathway.

1. FAO10
   ATP + 9 CoA + 7 FAD + 8 H2O + 8 NAD+ + Octadecenoate (n-C18:1) => 9 Acetyl-CoA + AMP + 7 FADH2 + 8 H+ + 8 NADH + Diphosphate  (cytosol)

2. PLIPA1E160, EC 3.1.1.32
   H2O + Phosphatidylethanolamine (dihexadecanoyl, n-C16:0) => 2-Acyl-sn-glycero-3-phosphoethanolamine (n-C16:0) + H+ + Hexadecanoate (n-C16:0)  (cytosol)

3. PLIPA1E180, EC 3.1.1.32
   H2O + Phosphatidylethanolamine (dioctadecanoyl, n-C18:0) => 2-Acyl-sn-glycero-3-phosphoethanolamine (n-C18:0) + H+ + Octadecanoate (n-C18:0)  (cytosol)